Pathway: Ascorbate and aldarate metabolism - Thermoanaerobacterium thermosaccharolyticum M0795
KEGG pathway tto00053
Organism: Thermoanaerobacterium thermosaccharolyticum M0795 (Prokaryotes > Bacteria > Clostridia > Thermoanaerobacterium)
Projected from a reference pathway through KEGG orthologs, so not all of it need apply to this organism.
Class: Metabolism > Carbohydrate metabolism

Reactions:
* UDP-glucose => UDP-glucuronate. UDP-glucose + H2O + 2 NAD+ <=> UDP-glucuronate + 2 NADH + 2 H+ (R00286, EC 1.1.1.22). Catalysed by UDPglucose 6-dehydrogenase: Thethe_00869.
* Ascorbate => L-Ascorbate 6-phosphate. Protein N(pi)-phospho-L-histidine + Ascorbate <=> Protein histidine + L-Ascorbate 6-phosphate (R07671, EC 2.7.1.194). Catalysed by ascorbate PTS system EIIB component: Thethe_02528; ascorbate PTS system EIIC component: Thethe_02527.
* L-Xylulose 5-phosphate => L-Ribulose 5-phosphate. L-Ribulose 5-phosphate <=> L-Xylulose 5-phosphate (R03244, EC 5.1.3.22). Catalysed by L-ribulose-5-phosphate 3-epimerase: Thethe_02443.
* L-Ribulose 5-phosphate <=> D-Xylulose 5-phosphate (R05850, EC 5.1.3.4). Catalysed by L-ribulose-5-phosphate 4-epimerase: Thethe_00662.
